One subsystem of BU_carveme_hom (zimmmermann-kogadeeva-group/GEMsembler), a genome-scale metabolic model of an organism or community that the file does not name: 4 reactions and 3 genes.
The model file names no subsystems; reactions are grouped by the subsystem or pathway that their identifiers have in BiGG, VMH, KEGG or MetaCyc, so a group may be only a fragment of its pathway.

1. Glycine-cleavage complex, EC 1.4.4.2
   Glycine + H+ + Lipoylprotein S2X -> S Aminomethyldihydrolipoylprotein CH6NS2X + CO2  (cytosol)
   Genes: WP_005825257.1 or WP_005826806.1

2. 2-Oxobutanoate dehydrogenase, cytosolic
   2-Oxobutanoate + CoA + NAD+ -> CO2 + NADH + Propanoyl-CoA  (cytosol)
   Genes: WP_005825257.1

3. SERDA
   L-Serine -> 2-aminoprop-2-enoate + H2O + H+  (cytosol)
   Genes: WP_005831694.1

4. APDH
   2-aminoprop-2-enoate + H2O + H+ -> Ammonium + Pyruvate  (cytosol)

Genes: WP_005825257.1, WP_005826806.1, WP_005831694.1

Subsystem: Glycine, serine and threonine metabolism